iJNP4SB_ME_simplified (SBGlab/PET2PHA): Vitamins and Cofactor Biosynthesis
Organism: Pseudomonas putida KT2440
3 reactions and 3 genes.
The model file names no subsystems; reactions are grouped by the subsystem or pathway that their identifiers have in BiGG, VMH, KEGG or MetaCyc, so a group may be only a fragment of its pathway.

- ATP + adenosyl cobyric acid + 1 Aminopropan 2 ol => ADP + H + Phosphate + Adenosyl_cobinamide in the cytosol. adenosylcobinamide phosphate synthase (EC 6.3.1.10), encoded by PP_1676 and PP_1675.
- ATP + adenosyl cobyric acid + D 1 Aminopropan 2 ol O phosphate => ADP + H + Phosphate + Adenosyl cobinamide phosphate in the cytosol. adenosylcobinamide phosphate synthase (EC 6.3.1.10), encoded by PP_1676 and PP_1675.
- Nicotinamide adenine dinucleotide reduced + 2 Cob II yrinate a c diamide => H + NAD+ + 2 Cob I yrinate a c diamide in the cytosol. cob II yrinic acid a c diamide reductase, encoded by PP_1674.